Ascorbate and aldarate metabolism in Staphylococcus aureus (strain JKD6159)
Subsystem of Path2Models BMID000000142408, a genome-scale metabolic model of Staphylococcus aureus (strain JKD6159). It holds 1 reaction and 3 genes.
The model assigns no subsystems; reactions are grouped by the KEGG pathway of their KEGG reaction, so a group may be only a fragment of its pathway. Arrows are two-way because the pipeline did not curate directions.

1. R07671 (MNXR60472_i), EC 2.7.1.69
   ascorbate + Protein N(pi)-phospho-L-histidine <-> Protein histidine + L-ascorbate-6-phosphate  (intracellular)
   Genes: SAA6159_00304 or SAA6159_00305 or SAA6159_00306
   KEGG R07671